Arginine and proline metabolism in Nocardioides sp. (strain BAA-499 / JS614)
Subsystem of Path2Models BMID000000141618, a genome-scale metabolic model of Nocardioides sp. (strain BAA-499 / JS614). It holds 56 reactions and 125 genes.
The model assigns no subsystems; reactions are grouped by the KEGG pathway of their KEGG reaction, so a group may be only a fragment of its pathway. Arrows are two-way because the pipeline did not curate directions.

1. L-Glutamate:ammonia ligase (ADP-forming), EC 6.3.1.2
   H(+) + L-glutamine zwitterion + ADP + phosphate ⇌ NH4(+) + ATP + L-glutamate  (intracellular)
   Genes: Noca_0830 or Noca_2046 or Noca_2295 or Noca_2587 or MetaCyc_GH4V_847_MONOMER or MetaCyc_GH4V_2081_MONOMER or MetaCyc_GH4V_2330_MONOMER or MetaCyc_GH4V_2630_MONOMER

2. L-glutamate:NAD+ oxidoreductase (deaminating), EC 1.4.1.2, 1.4.1.3, 1.4.1.4
   H2O + NAD(+) + L-glutamate ⇌ H(+) + NADH(2-) + NH4(+) + 2-oxoglutarate  (intracellular)
   Genes: Noca_1225 or Noca_1658 or Noca_3021 or Noca_3022 or MetaCyc_GH4V_1244_MONOMER

3. L-Glutamate:NADP+ oxidoreductase (deaminating), EC 1.4.1.13, 1.4.1.2, 1.4.1.3, 1.4.1.4
   H2O + NADP(+) + L-glutamate ⇌ H(+) + NH4(+) + 2-oxoglutarate + NADPH  (intracellular)
   Genes: Noca_1658 or Noca_1225 or Noca_3021 or Noca_3022 or MetaCyc_GH4V_2393_MONOMER or MetaCyc_GH4V_1684_MONOMER

4. N2-Acetyl-L-ornithine:2-oxoglutarate aminotransferase, EC 2.6.1.11
   2-oxoglutarate + N(2)-acetyl-L-ornithine zwitterion ⇌ 2-acetamido-5-oxopentanoate + L-glutamate  (intracellular)
   Genes: Noca_2471 or MetaCyc_GH4V_2510_MONOMER or MetaCyc_GH4V_4409_MONOMER

5. N-acetyl-L-glutamate-5-semialdehyde:NADP+ 5-oxidoreductase (phosphrylating), EC 1.2.1.38
   H(+) + N-acetyl-L-gamma-glutamyl phosphate(3-) + NADPH ⇌ 2-acetamido-5-oxopentanoate + NADP(+) + phosphate  (intracellular)
   Genes: Noca_2468 or MetaCyc_GH4V_2507_MONOMER

6. (S)-1-pyrroline-5-carboxylate:NADP+ oxidoreductase, EC 1.5.1.12
   2 H2O + (S)-1-pyrroline-5-carboxylate + NADP(+) ⇌ H(+) + NADPH + L-glutamate  (intracellular)
   Genes: Noca_0089 or Noca_1220 or MetaCyc_GH4V_92_MONOMER or MetaCyc_GH4V_1239_MONOMER

7. (S)-1-pyrroline-5-carboxylate:NAD+ oxidoreductase, EC 1.5.1.-, 1.5.1.12
   2 H2O + (S)-1-pyrroline-5-carboxylate + NAD(+) ⇌ H(+) + NADH(2-) + L-glutamate  (intracellular)
   Genes: Noca_0089 or Noca_1220

8. acetyl-CoA:L-glutamate N-acetyltransferase, EC 2.1.4.1, 2.3.1.1
   H(+) + CoA + N-acetyl-L-glutamate(2-) ⇌ acetyl-CoA(4-) + L-glutamate  (intracellular)
   Genes: Noca_2469 or MetaCyc_GH4V_2508_MONOMER

9. N2-Acetyl-L-ornithine:L-glutamate N-acetyltransferase, EC 2.3.1.35
   L-ornithinium(1+) + N-acetyl-L-glutamate(2-) ⇌ N(2)-acetyl-L-ornithine zwitterion + L-glutamate  (intracellular)
   Genes: Noca_2469 or Noca_3363 or Noca_4506 or MetaCyc_GH4V_2508_MONOMER

10. N2-Acetyl-L-ornithine amidohydrolase, EC 3.5.1.14, 3.5.1.16
   H2O + N(2)-acetyl-L-ornithine zwitterion ⇌ L-ornithinium(1+) + acetate  (intracellular)
   Genes: Noca_3363 or Noca_4506 or Noca_2469 or MetaCyc_GH4V_3410_MONOMER or MetaCyc_GH4V_4561_MONOMER

11. Carbamoyl-phosphate:L-ornithine carbamoyltransferase, EC 2.1.3.3
   H(+) + L-citrulline zwitterion + phosphate ⇌ L-ornithinium(1+) + carbamoyl phosphate(2-)  (intracellular)
   Genes: Noca_2425 or Noca_2472 or MetaCyc_GH4V_1658_MONOMER or MetaCyc_GH4V_2464_MONOMER or MetaCyc_GH4V_2511_MONOMER

12. L-Ornithine:2-oxo-acid aminotransferase, EC 2.6.1.13
   L-ornithinium(1+) + 2-oxoglutarate ⇌ L-glutamic 5-semialdehyde zwitterion + L-glutamate  (intracellular)
   Genes: Noca_4523 or Noca_4863 or MetaCyc_GH4V_4578_MONOMER

13. L-Glutamate 5-semialdehyde:NAD+ oxidoreductase, EC 1.5.1.12
   H2O + L-glutamic 5-semialdehyde zwitterion + NAD(+) ⇌ 2 H(+) + NADH(2-) + L-glutamate  (intracellular)
   Genes: Noca_0089 or Noca_1220

14. ATP:L-glutamate 5-phosphotransferase, EC 2.7.2.11
   ATP + L-glutamate ⇌ L-gamma-glutamyl phosphate(2-) + ADP  (intracellular)
   Genes: Noca_3448 or MetaCyc_GH4V_3495_MONOMER

15. L-glutamate-5-semialdehyde:NADP+ 5-oxidoreductase (phosphorylating), EC 1.2.1.41
   H(+) + L-gamma-glutamyl phosphate(2-) + NADPH ⇌ L-glutamic 5-semialdehyde zwitterion + NADP(+) + phosphate  (intracellular)
   Genes: Noca_1818 or MetaCyc_GH4V_1845_MONOMER

16. R03314
   H(+) + H2O + (S)-1-pyrroline-5-carboxylate ⇌ L-glutamic 5-semialdehyde zwitterion  (intracellular)

17. L-Proline:NADP+ 5-oxidoreductase, EC 1.5.1.2
   2 H(+) + (S)-1-pyrroline-5-carboxylate + NADPH ⇌ L-proline + NADP(+)  (intracellular)
   Genes: Noca_0481 or Noca_0088 or Noca_0480 or MetaCyc_GH4V_492_MONOMER

18. trans-4-Hydroxy-L-proline:NADP+ 5-oxidoreductase, EC 1.5.1.12, 1.5.1.2
   H(+) + H(+) + NADPH + 1-pyrroline-3-hydroxy-5-carboxylate ⇌ NADP(+) + trans-4-hydroxy-L-proline zwitterion  (intracellular)
   Genes: Noca_0481

19. trans-4-Hydroxy-L-proline:NAD+ 5-oxidoreductase, EC 1.5.1.12, 1.5.1.2
   H(+) + H(+) + NADH(2-) + 1-pyrroline-3-hydroxy-5-carboxylate ⇌ NAD(+) + trans-4-hydroxy-L-proline zwitterion  (intracellular)
   Genes: Noca_0481

20. trans-4-Hydroxy-L-proline:(acceptor) oxidoreductase, EC 1.5.-.-, 1.5.1.12, 1.5.99.8
   H(+) + FADH2 + 1-pyrroline-3-hydroxy-5-carboxylate ⇌ trans-4-hydroxy-L-proline zwitterion + FAD  (intracellular)
   Genes: Noca_0481

21. L-Proline:NAD+ 5-oxidoreductase, EC 1.5.1.2, 1.5.99.8
   H(+) + H(+) + NADH(2-) + (S)-1-pyrroline-5-carboxylate ⇌ L-proline + NAD(+)  (intracellular)
   Genes: Noca_0481 or Noca_0088 or Noca_0480

22. L-1-Pyrroline-3-hydroxy-5-carboxylate:NAD+ oxidoreductase, EC 1.5.1.-, 1.5.1.12
   2 H2O + NAD(+) + 1-pyrroline-3-hydroxy-5-carboxylate ⇌ H(+) + NADH(2-) + 4-hydroxy-L-glutamate(1-)  (intracellular)
   Genes: Noca_0089 or Noca_1220 or MetaCyc_GH4V_92_MONOMER or MetaCyc_GH4V_1239_MONOMER

23. L-1-Pyrroline-3-hydroxy-5-carboxylate:NADP+ oxidoreductase, EC 1.5.1.12
   2 H2O + NADP(+) + 1-pyrroline-3-hydroxy-5-carboxylate ⇌ H(+) + 4-hydroxy-L-glutamate(1-) + NADPH  (intracellular)
   Genes: Noca_0089 or Noca_1220

24. L-erythro-4-Hydroxyglutamate:NAD+ oxidoreductase, EC 1.5.1.12, 1.5.99.8
   H2O + L-4-hydroxyglutamate semialdehyde + NAD(+) ⇌ 2 H(+) + NADH(2-) + 4-hydroxy-L-glutamate(1-)  (intracellular)
   Genes: Noca_0089 or Noca_1220 or Noca_0088 or Noca_0480

25. 4-aminobutanal:NAD+ 1-oxidoreductase, EC 1.2.1.-, 1.2.1.19, 1.2.1.3
   H2O + 4-ammoniobutanal + NAD(+) ⇌ 2 H(+) + NADH(2-) + 4-aminobutanoate  (intracellular)
   Genes: Noca_0846 or Noca_1053 or Noca_2092 or Noca_2095 or Noca_4004 or Noca_4281

26. 4-Aminobutyraldehyde:NAD+ oxidoreductase, EC 1.2.1.3
   H2O + 4-ammoniobutanal + NADP(+) ⇌ 2 H(+) + 4-aminobutanoate + NADPH  (intracellular)
   Genes: Noca_0846 or Noca_1053 or Noca_2092 or Noca_2095 or Noca_4004 or Noca_4281

27. 4-Guanidinobutanoate amidinohydrolase, EC 3.5.3.7
   urea + 4-aminobutanoate ⇌ 4-guanidinobutanoic acid zwitterion + H2O  (intracellular)
   Genes: MetaCyc_GH4V_3429_MONOMER

28. 4-Guanidinobutanamide amidohydrolase, EC 3.5.1.4
   H2O + 4-guanidiniumylbutanamide(1+) ⇌ 4-guanidinobutanoic acid zwitterion + NH4(+)  (intracellular)
   Genes: Noca_0666 or Noca_1228 or Noca_1493 or Noca_3358 or MetaCyc_GH4V_1517_MONOMER or MetaCyc_GH4V_3405_MONOMER or MetaCyc_GH4V_678_MONOMER or MetaCyc_GH4V_1247_MONOMER

29. ATP:carbamate phosphotransferase, EC 2.7.2.2
   2 H(+) + carbamoyl phosphate(2-) + ADP ⇌ CO(2) + NH4(+) + ATP  (intracellular)
   Genes: Noca_1504 or Noca_2426 or MetaCyc_GH4V_1528_MONOMER or MetaCyc_GH4V_2465_MONOMER

30. Carbon-dioxide:ammonia ligase (ADP-forming,carbamate-phosphorylating), EC 6.3.4.16
   3 H(+) + carbamoyl phosphate(2-) + 2 ADP + phosphate ⇌ CO(2) + NH4(+) + H2O + 2 ATP  (intracellular)
   Genes: Noca_1504 or Noca_2426 or MetaCyc_GH4V_151_MONOMER or MetaCyc_GH4V_2470_MONOMER or MetaCyc_GH4V_3559_MONOMER or MetaCyc_GH4V_4606_MONOMER

31. L-arginine carboxy-lyase (agmatine-forming), EC 4.1.1.19
   H(+) + L-argininium(1+) ⇌ CO(2) + agmatinium(2+)  (intracellular)
   Genes: MetaCyc_GH4V_3409_MONOMER

32. Agmatine amidinohydrolase, EC 3.5.3.11
   H2O + agmatinium(2+) ⇌ urea + putrescine  (intracellular)
   Genes: Noca_3224 or Noca_3382 or MetaCyc_GH4V_3269_MONOMER or MetaCyc_GH4V_3429_MONOMER

33. S-adenosylmethioninamine:putrescine 3-aminopropyltransferase, EC 2.5.1.16
   H(+) + spermidine(3+) + 5'-S-methyl-5'-thioadenosine ⇌ putrescine + S-adenosylmethioninaminium  (intracellular)
   Genes: MetaCyc_GH4V_2557_MONOMER

34. S-adenosyl-L-methionine carboxy-lyase [(5-deoxy-5-adenosyl)(3-aminopropyl)methylsulfonium-forming], EC 4.1.1.50
   H(+) + S-adenosyl-L-methionine ⇌ CO(2) + S-adenosylmethioninaminium  (intracellular)

35. L-Arginine:oxygen 2-oxidoreductase (decarboxylating), EC 1.13.12.1
   dioxygen + L-argininium(1+) ⇌ CO(2) + H2O + 4-guanidiniumylbutanamide(1+)  (intracellular)

36. urea-1-carboxylate amidohydrolase, EC 3.5.1.54
   3 H(+) + urea-1-carboxylate + H2O ⇌ 2 CO(2) + 2 NH4(+)  (intracellular)
   Genes: MetaCyc_GH4V_3021_MONOMER

37. N-Acetylputrescine:oxygen oxidoreductase(deaminating)(flavin-containing), EC 1.4.3.4
   H(+) + NH4(+) + 4-acetamidobutanal + hydrogen peroxide ⇌ H(+) + N-acetylputrescinium + H2O + dioxygen  (intracellular)
   Genes: Noca_4000 or MetaCyc_GH4V_4049_MONOMER

38. D-Proline:oxygen oxidoreductase, EC 1.4.3.3
   H(+) + hydrogen peroxide + 1-pyrroline-2-carboxylate ⇌ dioxygen + D-proline zwitterion  (intracellular)
   Genes: Noca_1780

39. cis-4-Hydroxy-D-proline:oxygen oxidoreductase (deaminating), EC 1.4.3.3
   H(+) + 4-hydroxy-1-pyrroline-2-carboxylate + hydrogen peroxide ⇌ cis-4-hydroxy-D-proline zwitterion + dioxygen  (intracellular)
   Genes: Noca_1780

40. L-Arginine,NADPH:oxygen oxidoreductase (nitric-oxide-forming), EC 1.14.13.165, 1.14.13.39
   4 H2O + 2 L-citrulline zwitterion + 2 nitric oxide + 3 NADP(+) ⇌ H(+) + 4 dioxygen + 3 NADPH + 2 L-argininium(1+)  (intracellular)
   Genes: Noca_0166 or Noca_2424 or MetaCyc_GH4V_648_MONOMER

41. 2-(Nomega-L-arginino)succinate arginine-lyase (fumarate-forming), EC 4.3.2.1
   L-argininium(1+) + fumarate(2-) ⇌ (N(omega)-L-arginino)succinate(1-)  (intracellular)
   Genes: Noca_2475 or Noca_4820 or Noca_4835 or MetaCyc_GH4V_2514_MONOMER or MetaCyc_GH4V_4875_MONOMER or MetaCyc_GH4V_4890_MONOMER

42. L-Citrulline:L-aspartate ligase (AMP-forming), EC 6.3.4.5
   H(+) + diphosphate(3-) + AMP + (N(omega)-L-arginino)succinate(1-) ⇌ L-citrulline zwitterion + ATP + L-aspartate(1-)  (intracellular)
   Genes: Noca_2474 or MetaCyc_GH4V_2513_MONOMER

43. L-Arginine iminohydrolase, EC 3.5.3.15, 3.5.3.6
   H2O + L-argininium(1+) ⇌ NH4(+) + L-citrulline zwitterion  (intracellular)
   Genes: Noca_0166 or Noca_2424 or MetaCyc_GH4V_169_MONOMER or MetaCyc_GH4V_2463_MONOMER

44. N-acetyl-L-citrulline amidohydrolase, EC 3.5.1.16, 3.5.1.-
   H2O + N-acetyl-L-citrullinate ⇌ L-citrulline zwitterion + acetate  (intracellular)
   Genes: Noca_3363 or Noca_4506 or MetaCyc_GH4V_3410_MONOMER or MetaCyc_GH4V_4561_MONOMER

45. N-(omega)-Hydroxyarginine,NADPH:oxygen oxidoreductase (nitric-oxide-forming), EC 1.14.13.165, 1.14.13.39
   H(+) + 2 H2O + 2 L-citrulline zwitterion + 2 nitric oxide + NADP(+) ⇌ 2 H(+) + 2 N(omega)-hydroxyarginine + 2 dioxygen + NADPH  (intracellular)
   Genes: MetaCyc_GH4V_648_MONOMER

46. L-Arginine,NADPH:oxygen oxidoreductase (N-(omega)-hydroxyarginine-forming), EC 1.14.13.165, 1.14.13.39
   H(+) + dioxygen + NADPH + L-argininium(1+) ⇌ H(+) + N(omega)-hydroxyarginine + H2O + NADP(+)  (intracellular)
   Genes: MetaCyc_GH4V_648_MONOMER

47. L-ornithine ammonia-lyase (cyclizing; L-proline-forming), EC 4.3.1.12
   L-ornithinium(1+) ⇌ L-proline + NH4(+)  (intracellular)
   Genes: Noca_0072 or Noca_0691 or Noca_1414 or MetaCyc_GH4V_75_MONOMER or MetaCyc_GH4V_705_MONOMER or MetaCyc_GH4V_1438_MONOMER

48. Creatinine iminohydrolase, EC 3.5.4.1, 3.5.4.21
   H(+) + creatinine + H2O ⇌ NH4(+) + N-methylhydantoin  (intracellular)
   Genes: Noca_4144

49. N-Methylimidazolidine-2,4-dione amidohydrolase (ATP-hydrolysing), EC 3.5.2.14
   2 H(+) + N-carbamoylsarcosinate + ADP + phosphate ⇌ N-methylhydantoin + 2 H2O + ATP  (intracellular)
   Genes: Noca_0079 or Noca_0080 or Noca_1496 or Noca_1497

50. L-Glutamine amidohydrolase, EC 1.4.1.13, 1.4.7.1, 3.5.1.2, 3.5.1.38, 4.3.3.6, 6.3.5.4, 6.3.5.5
   H2O + L-glutamine zwitterion ⇌ NH4(+) + L-glutamate  (intracellular)
   Genes: Noca_0830 or Noca_2046 or Noca_2295 or Noca_2587 or MetaCyc_GH4V_151_MONOMER or MetaCyc_GH4V_2393_MONOMER or MetaCyc_GH4V_2420_MONOMER or MetaCyc_GH4V_2470_MONOMER or MetaCyc_GH4V_3559_MONOMER or MetaCyc_GH4V_4606_MONOMER or MetaCyc_GH4V_285_MONOMER or MetaCyc_GH4V_2469_MONOMER

51. L-proline:(acceptor) oxidoreductase, EC 1.5.99.8
   H(+) + AH2 + (S)-1-pyrroline-5-carboxylate ⇌ L-proline + an oxidized electron acceptor  (intracellular)
   Genes: Noca_0088 or Noca_0480 or Noca_0481 or MetaCyc_GH4V_91_MONOMER or MetaCyc_GH4V_491_MONOMER

52. L-Arginine amidinohydrolase, EC 3.5.3.1
   H2O + L-argininium(1+) ⇌ L-ornithinium(1+) + urea  (intracellular)

53. N4-Acetylaminobutanal:NAD+ oxidoreductase, EC 1.2.1.3
   2 H(+) + NADH(2-) + 4-acetamidobutanoate ⇌ 4-acetamidobutanal + H2O + NAD(+)  (intracellular)
   Genes: Noca_0846 or Noca_1053 or Noca_2092 or Noca_2095 or Noca_4004 or Noca_4281 or MetaCyc_GH4V_40_MONOMER or MetaCyc_GH4V_89_MONOMER or MetaCyc_GH4V_1207_MONOMER or MetaCyc_GH4V_1445_MONOMER or MetaCyc_GH4V_2130_MONOMER or MetaCyc_GH4V_3267_MONOMER or MetaCyc_GH4V_3579_MONOMER or MetaCyc_GH4V_3683_MONOMER or MetaCyc_GH4V_4238_MONOMER or MetaCyc_GH4V_4249_MONOMER or MetaCyc_GH4V_4332_MONOMER or MetaCyc_GH4V_863_MONOMER or MetaCyc_GH4V_1072_MONOMER or MetaCyc_GH4V_2127_MONOMER or MetaCyc_GH4V_4053_MONOMER

54. N-succinyl-L-glutamate 5-semialdehyde:NAD+ oxidoreductase, EC 1.2.1.71
   2 H(+) + NADH(2-) + N-(3-carboxylatopropanoyl)-L-glutamate(3-) ⇌ N-succinyl-L-glutamic 5-semialdehyde(2-) + H2O + NAD(+)  (intracellular)
   Genes: MetaCyc_GH4V_40_MONOMER or MetaCyc_GH4V_89_MONOMER or MetaCyc_GH4V_1207_MONOMER or MetaCyc_GH4V_1445_MONOMER or MetaCyc_GH4V_2130_MONOMER or MetaCyc_GH4V_3267_MONOMER or MetaCyc_GH4V_3579_MONOMER or MetaCyc_GH4V_3683_MONOMER or MetaCyc_GH4V_4238_MONOMER or MetaCyc_GH4V_4249_MONOMER or MetaCyc_GH4V_4332_MONOMER

55. ATP:N-acetyl-L-glutamate 5-phosphotransferase, EC 2.7.2.8
   ATP + N-acetyl-L-glutamate(2-) ⇌ N-acetyl-L-gamma-glutamyl phosphate(3-) + ADP  (intracellular)
   Genes: Noca_2470 or MetaCyc_GH4V_2509_MONOMER

56. D-4-Hydroxy-2-oxoglutarate glyoxylate-lyase, EC 4.1.1.3, 4.1.2.14, 4.1.3.16
   pyruvate + glyoxylate ⇌ D-4-hydroxy-2-oxoglutarate  (intracellular)
   Genes: Noca_1247

Genes: Noca_1504, Noca_2426, MetaCyc_GH4V_1528_MONOMER, MetaCyc_GH4V_2465_MONOMER, Noca_2474, MetaCyc_GH4V_2513_MONOMER, Noca_2475, Noca_4820, Noca_4835, MetaCyc_GH4V_2514_MONOMER, MetaCyc_GH4V_4875_MONOMER, MetaCyc_GH4V_4890_MONOMER, Noca_1225, Noca_1658, Noca_3021, Noca_3022, MetaCyc_GH4V_1244_MONOMER, MetaCyc_GH4V_2393_MONOMER, MetaCyc_GH4V_1684_MONOMER, Noca_0830, Noca_2046, Noca_2295, Noca_2587, MetaCyc_GH4V_847_MONOMER, MetaCyc_GH4V_2081_MONOMER, MetaCyc_GH4V_2330_MONOMER, MetaCyc_GH4V_2630_MONOMER, Noca_0089, Noca_1220, MetaCyc_GH4V_92_MONOMER, MetaCyc_GH4V_1239_MONOMER, Noca_2425, Noca_2472, MetaCyc_GH4V_1658_MONOMER, MetaCyc_GH4V_2464_MONOMER, MetaCyc_GH4V_2511_MONOMER, Noca_2469, MetaCyc_GH4V_2508_MONOMER, Noca_2470, MetaCyc_GH4V_2509_MONOMER, Noca_2468, MetaCyc_GH4V_2507_MONOMER, Noca_2471, MetaCyc_GH4V_2510_MONOMER, MetaCyc_GH4V_4409_MONOMER, Noca_3363, Noca_4506, MetaCyc_GH4V_3410_MONOMER, MetaCyc_GH4V_4561_MONOMER, Noca_4523, Noca_4863, MetaCyc_GH4V_4578_MONOMER, Noca_0481, Noca_0088, Noca_0480, MetaCyc_GH4V_492_MONOMER, MetaCyc_GH4V_91_MONOMER, MetaCyc_GH4V_491_MONOMER, Noca_1780, Noca_1247, Noca_0079, Noca_0080, Noca_1496, Noca_1497, Noca_0666, Noca_1228, Noca_1493, Noca_3358, MetaCyc_GH4V_1517_MONOMER, MetaCyc_GH4V_3405_MONOMER, MetaCyc_GH4V_678_MONOMER, MetaCyc_GH4V_1247_MONOMER, Noca_3224, Noca_3382, MetaCyc_GH4V_3269_MONOMER, MetaCyc_GH4V_3429_MONOMER, Noca_3448, MetaCyc_GH4V_3495_MONOMER, Noca_1818, MetaCyc_GH4V_1845_MONOMER, Noca_0846, Noca_1053, Noca_2092, Noca_2095, Noca_4004, Noca_4281, Noca_4000, MetaCyc_GH4V_4049_MONOMER, MetaCyc_GH4V_40_MONOMER, MetaCyc_GH4V_89_MONOMER, MetaCyc_GH4V_1207_MONOMER, MetaCyc_GH4V_1445_MONOMER, MetaCyc_GH4V_2130_MONOMER, MetaCyc_GH4V_3267_MONOMER, MetaCyc_GH4V_3579_MONOMER, MetaCyc_GH4V_3683_MONOMER, MetaCyc_GH4V_4238_MONOMER, MetaCyc_GH4V_4249_MONOMER, MetaCyc_GH4V_4332_MONOMER, MetaCyc_GH4V_863_MONOMER, MetaCyc_GH4V_1072_MONOMER, MetaCyc_GH4V_2127_MONOMER, MetaCyc_GH4V_4053_MONOMER, Noca_0166, Noca_2424, MetaCyc_GH4V_169_MONOMER, MetaCyc_GH4V_2463_MONOMER, Noca_0072, Noca_0691, Noca_1414, MetaCyc_GH4V_75_MONOMER, MetaCyc_GH4V_705_MONOMER, MetaCyc_GH4V_1438_MONOMER, Noca_4144, MetaCyc_GH4V_151_MONOMER, MetaCyc_GH4V_2420_MONOMER, MetaCyc_GH4V_2470_MONOMER, MetaCyc_GH4V_3559_MONOMER, MetaCyc_GH4V_4606_MONOMER, MetaCyc_GH4V_285_MONOMER, MetaCyc_GH4V_2469_MONOMER, MetaCyc_GH4V_648_MONOMER, MetaCyc_GH4V_3409_MONOMER, MetaCyc_GH4V_2557_MONOMER, MetaCyc_GH4V_3021_MONOMER